iCN718 strain model 470.3347: Pyrimidine metabolism (De novo)
Organism: Acinetobacter baumannii strain 470.3347
8 reactions and 7 genes.

reaction | equation | compartment | EC | gene rule | PMID
ASPCT: Aspartate carbamoyltransferase | L-Aspartate + Carbamoyl phosphate <-> N-Carbamoyl-L-aspartate + H+ + Phosphate | cytosol | 2.1.3.2 | ABAYE2578 | -
DHR_1 | N-Carbamoyl-L-aspartate <-> (S)-Dihydroorotate + H2O + H+ | cytosol | - | ABAYE0128 | -
DHORD2: Dihydoorotic acid dehydrogenase (quinone8) | (S)-Dihydroorotate + Ubiquinone-8 -> Orotate C5H3N2O4 + Ubiquinol-8 | cytosol | - | ABAYE1278 | -
ORPT: Orotate phosphoribosyltransferase | Orotidine 5'-phosphate + Diphosphate <-> Orotate C5H3N2O4 + 5-Phospho-alpha-D-ribose 1-diphosphate | cytosol | 2.4.2.10 | ABAYE0144 | -
DHORD5: Dihydroorotic acid (menaquinone-8) | (S)-Dihydroorotate + Menaquinone 8 -> Menaquinol 8 + Orotate C5H3N2O4 | cytosol | - | ABAYE1278 | -
OMPDC: Orotidine-5'-phosphate decarboxylase | H+ + Orotidine 5'-phosphate -> CO2 + UMP C9H11N2O9P | cytosol | 4.1.1.23 | ABAYE2058 | -
NDPK2: Nucleoside-diphosphate kinase (ATP:UDP) | ATP C10H12N5O13P3 + UDP C9H11N2O12P2 <-> ADP C10H12N5O10P2 + UTP C9H11N2O15P3 | cytosol | 2.7.4.6 | ABAYE3267 | -
CTPS1: CTP synthase  NH3 | ATP C10H12N5O13P3 + Ammonium + UTP C9H11N2O15P3 -> ADP C10H12N5O10P2 + CTP C9H12N3O14P3 + 2 H+ + Phosphate | cytosol | 6.3.4.2 | pyrG | -